AGORA2 Blautia nov ERR2230116: Heme synthesis
Organism: Blautia nov ERR2230116
5 reactions and 5 genes.

1. Coproporphyrinogen Oxidase (O2 Required), EC 1.3.3.3
   Coproporphyrinogen III + 2 H+ + O2 => 2 CO2 + 2 H2O + Protoporphyrinogen IX  (cytosol)
   Genes: ERR2230116.contigs.RAST.CDS.1614

2. glutamate-1-semialdehyde aminotransferase, EC 5.4.3.8
   L-Glutamate 1-semialdehyde <=> 5-Amino-4-oxopentanoate  (cytosol)
   Genes: ERR2230116.contigs.RAST.CDS.2428

3. Porphobilinogen Synthase, EC 4.2.1.24
   2 5-Amino-4-oxopentanoate => 2 H2O + H+ + Porphobilinogen  (cytosol)
   Genes: ERR2230116.contigs.RAST.CDS.2429

4. Hydroxymethylbilane Synthase, EC 2.5.1.61, 4.3.1.8
   H2O + 4 Porphobilinogen => Hydroxymethylbilane + 4 Ammonium  (cytosol)
   Genes: ERR2230116.contigs.RAST.CDS.2431

5. Uroporphyrinogen-Iii Synthase, EC 4.2.1.75
   Hydroxymethylbilane => H2O + Uroporphyrinogen III  (cytosol)
   Genes: ERR2230116.contigs.RAST.CDS.2430